1311573.5 (emmamglass/PATHGENN): Phenylalanine metabolism
Organism: Helicobacter pylori UM032
6 reactions and 7 genes.
The model file names no subsystems; reactions are grouped by the subsystem or pathway that their identifiers have in BiGG, VMH, KEGG or MetaCyc, so a group may be only a fragment of its pathway.
Gene identifiers with a prefix, such as crx:CRECT_1183, appear to be sequence matches in KEGG and can belong to other species.

reaction | equation | compartment | EC | gene rule | PMID
2-hydroxy-6-ketononotrienedioate hydrolase | 2-Hydroxy-6-ketononatrienedioate + H2O -> H+ + Fumarate + Oxopent-4-enoate | cytosol | 3.7.1.-, 3.7.1.14 | crx:CRECT_1183 | -
2-oxopent-4-enoate hydratase | Oxopent-4-enoate + H2O <-> 4-Hydroxy-2-oxovalerate | cytosol | 4.2.1.80 | ebw:BWG_0239 | -
2-Hydroxy-6-Oxonona-2,4-Diene-1,9-Dioate Succinylhydrolase | 2-Hydroxy-6-oxonona-2,4-diene-1,9-dioate + H2O -> Succinate + H+ + Oxopent-4-enoate | cytosol | 3.7.1.-, 3.7.1.14 | crx:CRECT_1183 | -
Phenylalanine Transaminase | L-Glutamate + Phenylpyruvate <-> 2-Oxoglutarate + L-Phenylalanine | cytosol | 2.6.1.1, 2.6.1.5, 2.6.1.57 | hpyr:K747_07460 or mdv:C5Q96_00430 | -
2-phenylacetamide amidohydrolase | 2-Phenylacetamide + H2O + H+ <-> NH3 + PACT | cytosol | 3.5.1.4 | hpyr:K747_10145 or vei:Veis_0353 | -
Phenylacetate-Coa Ligase | PACT + ATP + CoA -> Phenylacetyl-CoA + PPi + AMP + 2 H+ | cytosol | 6.2.1.30 | dwd:DSCW_47150 | -